Microbial metabolism in diverse environments - Paenibacillus sp. SN-8-1
KEGG pathway pasn01120
Organism: Paenibacillus sp. SN-8-1 (Prokaryotes > Bacteria > Bacilli > Caryophanales)
Derived from the reference map by orthology, which does not show that the pathway is active here.
Only part of this genome's gene assignments is listed here.
Class: Pathway map

[Pentose phosphate pathway, oxidative phase, glucose-6P => ribulose-5P (module M00006, partly present)]
1. beta-D-Glucose 6-phosphate <=> D-Glucono-1,5-lactone 6-phosphate. Reaction R02736 or R10907.
2. D-Glucono-1,5-lactone 6-phosphate <=> 6-Phospho-D-gluconate. Reaction R02035.
3. 6-Phospho-D-gluconate <=> D-Ribulose 5-phosphate. 6-Phospho-D-gluconate + NADP+ <=> D-Ribulose 5-phosphate + CO2 + NADPH + H+ (R01528, EC 1.1.1.44). Catalysed by 6-phosphogluconate dehydrogenase: gndA (ACRRNK_08100), gnd (ACRRNK_12585). Alternatively: 6-Phospho-D-gluconate + NAD+ <=> D-Ribulose 5-phosphate + CO2 + NADH + H+ (R10221, EC 1.1.1.343). Catalysed by 6-phosphogluconate dehydrogenase: gndA, gnd.

[Further reactions]
  Acetyl-CoA <=> Malonyl-CoA. ATP + Acetyl-CoA + HCO3- <=> ADP + Orthophosphate + Malonyl-CoA (R00742, EC 6.4.1.2). Catalysed by acetyl-CoA carboxylase, biotin carboxylase subunit: accC (ACRRNK_08750).
  Fumarate <=> (S)-Malate. (S)-Malate <=> Fumarate + H2O (R01082, EC 4.2.1.2). Catalysed by fumarate hydratase, class II: fumC (ACRRNK_15095).
  Succinate <=> Succinyl-CoA. ATP + Succinate + CoA <=> ADP + Orthophosphate + Succinyl-CoA (R00405, EC 6.2.1.5). Catalysed by succinyl-CoA synthetase alpha subunit: sucD (ACRRNK_14025); succinyl-CoA synthetase beta subunit: sucC (ACRRNK_14030).
  D-Glyceraldehyde 3-phosphate <=> Glycerone phosphate (R01015, EC 5.3.1.1). Catalysed by triosephosphate isomerase (TIM): tpiA (ACRRNK_01230).
  Acetyl phosphate <=> Acetyl-CoA. Acetyl-CoA + Orthophosphate <=> CoA + Acetyl phosphate (R00230, EC 2.3.1.8). Catalysed by putative phosphotransacetylase: pduL (ACRRNK_13555).
  D-Ribulose 5-phosphate + Formaldehyde <=> D-arabino-Hex-3-ulose 6-phosphate (R05338, EC 4.1.2.43). Catalysed by 3-hexulose-6-phosphate synthase: hxlA (ACRRNK_21100).
  Pyruvate <=> Phosphoenolpyruvate. ATP + Pyruvate <=> ADP + Phosphoenolpyruvate (R00200, EC 2.7.1.40). Catalysed by pyruvate kinase: pyk (ACRRNK_16885).
  L-Glutamyl-tRNA(Glu) <=> (S)-4-Amino-5-oxopentanoate. L-Glutamyl-tRNA(Glu) + NADPH + H+ <=> (S)-4-Amino-5-oxopentanoate + tRNA(Glu) + NADP+ (R04109, EC 1.2.1.70). Catalysed by glutamyl-tRNA reductase: hemA (ACRRNK_05960).
  Urea <=> HCO3- + Ammonia. Urea + 2 H2O <=> HCO3- + 2 Ammonia (R13420, EC 3.5.1.5). Catalysed by urease subunit alpha: ureC (ACRRNK_18775).
  LL-2,6-Diaminoheptanedioate <=> meso-2,6-Diaminoheptanedioate (R02735, EC 5.1.1.7). Catalysed by diaminopimelate epimerase: dapF (ACRRNK_08280).

[Modules complete in this genome]
  Formaldehyde assimilation, ribulose monophosphate pathway (M00345)
